NAcetModel (HelgeMonsson/MasterThesis): Cell Envelope Biosynthesis
Organism: Escherichia coli str. K-12 substr. MG1655
138 reactions and 58 genes.
The model file names no subsystems; reactions are grouped by the subsystem or pathway that their identifiers have in BiGG, VMH, KEGG or MetaCyc, so a group may be only a fragment of its pathway.

reaction | equation | compartment | EC | gene rule | PMID
3-oxoacyl-[acyl-carrier-protein] reductase (n-C4:0) | Acetoacetyl-ACP + H+ + NADPH ⇌ (3R)-3-Hydroxyacyl-[acyl-carrier protein] + NADP+ | cytosol | 1.1.1.100 | fabG | -
3-hydroxyacyl-[acyl-carrier-protein] dehydratase (n-C4:0) | (3R)-3-Hydroxyacyl-[acyl-carrier protein] → But-2-enoyl-[acyl-carrier protein] + H2O | cytosol | 4.2.1.58 | fabA or fabZ | -
Enoyl-[acyl-carrier-protein] reductase (NADH) (n-C4:0) | But-2-enoyl-[acyl-carrier protein] + H+ + NADH → Butyryl-ACP (n-C4:0ACP) + NAD+ | cytosol | 2.3.1.- | fabI | -
3-oxoacyl-[acyl-carrier-protein] synthase (n-C6:0) | Butyryl-ACP (n-C4:0ACP) + H+ + Malonyl-[acyl-carrier protein] → 3-Oxohexanoyl-[acyl-carrier protein] + Acyl carrier protein + CO2 | cytosol | 2.3.1.86 | fabF or fabB | -
3-oxoacyl-[acyl-carrier-protein] reductase (n-C6:0) | 3-Oxohexanoyl-[acyl-carrier protein] + H+ + NADPH ⇌ (R)-3-Hydroxyhexanoyl-[acyl-carrier protein] + NADP+ | cytosol | 1.1.1.100, 2.3.1.-, 2.3.1.85 | fabG | -
3-hydroxyacyl-[acyl-carrier-protein] dehydratase (n-C6:0) | (R)-3-Hydroxyhexanoyl-[acyl-carrier protein] → H2O + Trans-Hex-2-enoyl-[acyl-carrier protein] | cytosol | 2.3.1.-, 2.3.1.85, 2.3.1.86 | fabA or fabZ | -
Enoyl-[acyl-carrier-protein] reductase (NADH) (n-C6:0) | H+ + NADH + Trans-Hex-2-enoyl-[acyl-carrier protein] → Hexanoyl-ACP (n-C6:0ACP) + NAD+ | cytosol | 2.3.1.- | fabI | -
3-oxoacyl-[acyl-carrier-protein] synthase (n-C8:0) | H+ + Hexanoyl-ACP (n-C6:0ACP) + Malonyl-[acyl-carrier protein] → 3-Oxooctanoyl-[acyl-carrier protein] + Acyl carrier protein + CO2 | cytosol | 2.3.1.86 | fabB or fabF | -
3-oxoacyl-[acyl-carrier-protein] reductase (n-C8:0) | 3-Oxooctanoyl-[acyl-carrier protein] + H+ + NADPH ⇌ (R)-3-Hydroxyoctanoyl-[acyl-carrier protein] + NADP+ | cytosol | 1.1.1.100, 2.3.1.-, 2.3.1.85 | fabG | -
3-hydroxyacyl-[acyl-carrier-protein] dehydratase (n-C8:0) | (R)-3-Hydroxyoctanoyl-[acyl-carrier protein] → H2O + Trans-Oct-2-enoyl-[acyl-carrier protein] | cytosol | 2.3.1.-, 2.3.1.85, 2.3.1.86 | fabA or fabZ | -
Enoyl-[acyl-carrier-protein] reductase (NADH) (n-C8:0) | H+ + NADH + Trans-Oct-2-enoyl-[acyl-carrier protein] → NAD+ + Octanoyl-ACP (n-C8:0ACP) | cytosol | 2.3.1.- | fabI | -
3-oxoacyl-[acyl-carrier-protein] synthase (n-C10:0) | H+ + Malonyl-[acyl-carrier protein] + Octanoyl-ACP (n-C8:0ACP) → 3-Oxodecanoyl-[acyl-carrier protein] + Acyl carrier protein + CO2 | cytosol | 2.3.1.86 | fabB or fabF | -
3-oxoacyl-[acyl-carrier-protein] reductase (n-C10:0) | 3-Oxodecanoyl-[acyl-carrier protein] + H+ + NADPH ⇌ (R)-3-Hydroxydecanoyl-[acyl-carrier protein] + NADP+ | cytosol | 1.1.1.100, 2.3.1.-, 2.3.1.85 | fabG | -
3-hydroxyacyl-[acyl-carrier-protein] dehydratase (n-C10:0) | (R)-3-Hydroxydecanoyl-[acyl-carrier protein] → H2O + Trans-Dec-2-enoyl-[acyl-carrier protein] | cytosol | 2.3.1.-, 2.3.1.85, 2.3.1.86 | fabA or fabZ | -
Enoyl-[acyl-carrier-protein] reductase (NADH) (n-C10:0) | H+ + NADH + Trans-Dec-2-enoyl-[acyl-carrier protein] → Decanoyl-ACP (n-C10:0ACP) + NAD+ | cytosol | 2.3.1.- | fabI | -
3-oxoacyl-[acyl-carrier-protein] synthase (n-C12:0) | Decanoyl-ACP (n-C10:0ACP) + H+ + Malonyl-[acyl-carrier protein] → 3-Oxododecanoyl-[acyl-carrier protein] + Acyl carrier protein + CO2 | cytosol | 2.3.1.86 | fabF or fabB | -
3-oxoacyl-[acyl-carrier-protein] reductase (n-C12:0) | 3-Oxododecanoyl-[acyl-carrier protein] + H+ + NADPH ⇌ (R)-3-Hydroxydodecanoyl-[acyl-carrier protein] + NADP+ | cytosol | 1.1.1.100, 2.3.1.-, 2.3.1.85 | fabG | -
3-hydroxyacyl-[acyl-carrier-protein] dehydratase (n-C12:0) | (R)-3-Hydroxydodecanoyl-[acyl-carrier protein] → H2O + Trans-Dodec-2-enoyl-[acyl-carrier protein] | cytosol | 2.3.1.-, 2.3.1.85, 2.3.1.86 | fabZ or fabA | -
Enoyl-[acyl-carrier-protein] reductase (NADH) (n-C12:0) | H+ + NADH + Trans-Dodec-2-enoyl-[acyl-carrier protein] → Dodecanoyl-ACP (n-C12:0ACP) + NAD+ | cytosol | 2.3.1.- | fabI | -
3-oxoacyl-[acyl-carrier-protein] synthase (n-C14:0) | Dodecanoyl-ACP (n-C12:0ACP) + H+ + Malonyl-[acyl-carrier protein] → 3-Oxotetradecanoyl-[acyl-carrier protein] + Acyl carrier protein + CO2 | cytosol | 2.3.1.86 | fabB or fabF | -
3-oxoacyl-[acyl-carrier-protein] reductase (n-C14:0) | 3-Oxotetradecanoyl-[acyl-carrier protein] + H+ + NADPH ⇌ (R)-3-Hydroxytetradecanoyl-[acyl-carrier protein] + NADP+ | cytosol | 1.1.1.100, 2.3.1.-, 2.3.1.85 | fabG | -
3-hydroxyacyl-[acyl-carrier-protein] dehydratase (n-C14:0) | (R)-3-Hydroxytetradecanoyl-[acyl-carrier protein] → H2O + Trans-Tetradec-2-enoyl-[acyl-carrier protein] | cytosol | 2.3.1.-, 2.3.1.85, 2.3.1.86 | fabA or fabZ | -
Enoyl-[acyl-carrier-protein] reductase (NADH) (n-C14:0) | H+ + NADH + Trans-Tetradec-2-enoyl-[acyl-carrier protein] → Myristoyl-ACP (n-C14:0ACP) + NAD+ | cytosol | 2.3.1.- | fabI | -
3-oxoacyl-[acyl-carrier-protein] synthase (n-C16:0) | H+ + Malonyl-[acyl-carrier protein] + Myristoyl-ACP (n-C14:0ACP) → 3-Oxohexadecanoyl-[acyl-carrier protein] + Acyl carrier protein + CO2 | cytosol | 2.3.1.86 | fabB or fabF | -
3-oxoacyl-[acyl-carrier-protein] reductase (n-C16:0) | 3-Oxohexadecanoyl-[acyl-carrier protein] + H+ + NADPH ⇌ R-3-hydroxypalmitoyl-[acyl-carrier protein] + NADP+ | cytosol | 1.1.1.100, 2.3.1.-, 2.3.1.85 | fabG | -
3-hydroxyacyl-[acyl-carrier-protein] dehydratase (n-C16:0) | R-3-hydroxypalmitoyl-[acyl-carrier protein] → H2O + Trans-Hexadec-2-enoyl-[acyl-carrier protein] | cytosol | 2.3.1.-, 2.3.1.85, 2.3.1.86 | fabA or fabZ | -
Enoyl-[acyl-carrier-protein] reductase (NADH) (n-C16:0) | H+ + NADH + Trans-Hexadec-2-enoyl-[acyl-carrier protein] → NAD+ + Palmitoyl-ACP (n-C16:0ACP) | cytosol | 1.3.1.9 | fabI | -
3-oxoacyl-[acyl-carrier-protein] synthase (n-C18:0) | H+ + Malonyl-[acyl-carrier protein] + Palmitoyl-ACP (n-C16:0ACP) → 3-Oxooctadecanoyl-[acyl-carrier protein] + Acyl carrier protein + CO2 | cytosol | 2.3.1.41 | fabF or fabB | -
3-oxoacyl-[acyl-carrier-protein] reductase (n-C18:0) | 3-Oxooctadecanoyl-[acyl-carrier protein] + H+ + NADPH ⇌ (R)-3-Hydroxyoctadecanoyl-[acyl-carrier protein] + NADP+ | cytosol | 1.1.1.100 | fabG | -
3-hydroxyacyl-[acyl-carrier-protein] dehydratase (n-C18:0) | (R)-3-Hydroxyoctadecanoyl-[acyl-carrier protein] → H2O + Trans-octadec-2-enoyl-[acyl-carrier protein] | cytosol | 2.3.1.-, 4.2.1.-, 4.2.1.61 | fabA or fabZ | -
Enoyl-[acyl-carrier-protein] reductase (NADH) (n-C18:0) | H+ + NADH + Trans-octadec-2-enoyl-[acyl-carrier protein] → NAD+ + Octadecanoyl-ACP (n-C18:0ACP) | cytosol | 1.3.1.9 | fabI | -
Enoyl-[acyl-carrier-protein] reductase (NADPH) (n-C18:0) | H+ + NADPH + Trans-octadec-2-enoyl-[acyl-carrier protein] → NADP+ + Octadecanoyl-ACP (n-C18:0ACP) | cytosol | 1.3.1.10 | fabI | -
Acyl-[acyl-carrier-protein] synthetase (n-C14:0) | Acyl carrier protein + ATP + Tetradecanoate (n-C14:0) → AMP + Myristoyl-ACP (n-C14:0ACP) + Diphosphate | cytosol | 6.2.1.20 | acpP and aas | -
Fatty-acyl-ACP hydrolase | H2O + Myristoyl-ACP (n-C14:0ACP) → Acyl carrier protein + H+ + Tetradecanoate (n-C14:0) | cytosol | 3.1.2.14 | acpH | -
Acyl-[acyl-carrier-protein] synthetase  (n-C14:1) | Acyl carrier protein + ATP + Tetradecenoate (n-C14:1) → AMP + Diphosphate + Cis-tetradec-7-enoyl-[acyl-carrier protein] (n-C14:1) | cytosol | 6.2.1.20 | acpP and aas | -
3-oxoacyl-[acyl-carrier-protein] synthase (n-C16:1) | H+ + Malonyl-[acyl-carrier protein] + Cis-tetradec-7-enoyl-[acyl-carrier protein] (n-C14:1) → 3-oxo-cis-palm-9-eoyl-[acyl-carrier protein] + Acyl carrier protein + CO2 | cytosol | 2.3.1.41 | fabB | -
3-oxoacyl-[acyl-carrier-protein] reductase (n-C16:1) | 3-oxo-cis-palm-9-eoyl-[acyl-carrier protein] + H+ + NADPH → (R)-3-hydroxy-cis-palm-9-eoyl-[acyl-carrier protein] + NADP+ | cytosol | 1.1.1.100 | fabG | -
3-hydroxyacyl-[acyl-carrier-protein] dehydratase (n-C16:1) | (R)-3-hydroxy-cis-palm-9-eoyl-[acyl-carrier protein] → H2O + Trans-3-cis-9-palmitoleoyl-[acyl-carrier protein] | cytosol | 4.2.1.61 | fabA or fabZ | -
Enoyl-[acyl-carrier-protein] reductase (NADH) (n-C16:1) | H+ + NADH + Trans-3-cis-9-palmitoleoyl-[acyl-carrier protein] → Cis-hexadec-9-enoyl-[acyl-carrier protein] (n-C16:1) + NAD+ | cytosol | 1.3.1.9 | fabI | -
3-oxoacyl-[acyl-carrier-protein] synthase (n-C18:1) | H+ + Cis-hexadec-9-enoyl-[acyl-carrier protein] (n-C16:1) + Malonyl-[acyl-carrier protein] → 3-oxo-cis-vacc-11-enoyl-[acyl-carrier protein] + Acyl carrier protein + CO2 | cytosol | 2.3.1.179 | fabF | -
3-oxoacyl-[acyl-carrier-protein] reductase (n-C18:1) | 3-oxo-cis-vacc-11-enoyl-[acyl-carrier protein] + H+ + NADPH → (R)-3-hydroxy-cis-vacc-11-enoyl-[acyl-carrier protein] + NADP+ | cytosol | 1.1.1.100 | fabG | -
3-hydroxyacyl-[acyl-carrier-protein] dehydratase (n-C18:1) | (R)-3-hydroxy-cis-vacc-11-enoyl-[acyl-carrier protein] → H2O + Trans-3-cis-11-vacceoyl-[acyl-carrier protein] | cytosol | 4.2.1.61 | fabA or fabZ | -
Enoyl-[acyl-carrier-protein] reductase (NADH) (n-C18:1) | H+ + NADH + Trans-3-cis-11-vacceoyl-[acyl-carrier protein] → NAD+ + Cis-octadec-11-enoyl-[acyl-carrier protein] (n-C18:1) | cytosol | 1.3.1.9 | fabI | -
Enoyl-[acyl-carrier-protein] reductase (NADPH) (n-C18:1) | H+ + NADPH + Trans-3-cis-11-vacceoyl-[acyl-carrier protein] → NADP+ + Cis-octadec-11-enoyl-[acyl-carrier protein] (n-C18:1) | cytosol | 1.3.1.10 | fabI | -
Acyl-[acyl-carrier-protein] synthetase  (n-C16:0) | Acyl carrier protein + ATP + Hexadecanoate (n-C16:0) → AMP + Palmitoyl-ACP (n-C16:0ACP) + Diphosphate | cytosol | 6.2.1.20 | acpP and aas | -
Fatty-acyl-ACP hydrolase | H2O + Palmitoyl-ACP (n-C16:0ACP) → Acyl carrier protein + H+ + Hexadecanoate (n-C16:0) | cytosol | 3.1.2.14 | acpH | -
Acyl-[acyl-carrier-protein] synthetase  (n-C16:1) | Acyl carrier protein + ATP + Hexadecenoate (n-C16:1) → AMP + Cis-hexadec-9-enoyl-[acyl-carrier protein] (n-C16:1) + Diphosphate | cytosol | - | aas and acpP | -
Fatty-acyl-ACP hydrolase | H2O + Cis-hexadec-9-enoyl-[acyl-carrier protein] (n-C16:1) → Acyl carrier protein + H+ + Hexadecenoate (n-C16:1) | cytosol | 3.1.2.14 | acpH | -
Acyl-[acyl-carrier-protein] synthetase  (n-C18:1) | Acyl carrier protein + ATP + Octadecenoate (n-C18:1) → AMP + Cis-octadec-11-enoyl-[acyl-carrier protein] (n-C18:1) + Diphosphate | cytosol | - | acpP and aas | -
Acyl-[acyl-carrier-protein] synthetase  (n-C18:0) | Acyl carrier protein + ATP + Octadecanoate (n-C18:0) → AMP + Octadecanoyl-ACP (n-C18:0ACP) + Diphosphate | cytosol | 6.2.1.20 | acpP and aas | -
Acyl-[acyl-carrier-protein] synthetase  (n-C12:0) | Acyl carrier protein + ATP + Dodecanoate (n-C12:0) → AMP + Dodecanoyl-ACP (n-C12:0ACP) + Diphosphate | cytosol | 6.2.1. | acpP and aas | -
Fatty-acyl-ACP hydrolase | Dodecanoyl-ACP (n-C12:0ACP) + H2O → Acyl carrier protein + Dodecanoate (n-C12:0) + H+ | cytosol | 3.1.2.21 | acpH | -
Acyl-[acyl-carrier-protein] synthetase  (n-C10:0) | Acyl carrier protein + ATP + Decanoate (n-C10:0) → AMP + Decanoyl-ACP (n-C10:0ACP) + Diphosphate | cytosol | 6.2.1.20 | acpP and aas | -
Fatty-acyl-ACP hydrolase | Decanoyl-ACP (n-C10:0ACP) + H2O → Acyl carrier protein + Decanoate (n-C10:0) + H+ | cytosol | 3.1.2.21 | acpH | -
Acyl-[acyl-carrier-protein] synthetase  (n-C8:0) | Acyl carrier protein + ATP + Octanoate (n-C8:0) → AMP + Octanoyl-ACP (n-C8:0ACP) + Diphosphate | cytosol | 6.2.1. | acpP and aas | -
Fatty-acyl-ACP hydrolase | H2O + Octanoyl-ACP (n-C8:0ACP) → Acyl carrier protein + H+ + Octanoate (n-C8:0) | cytosol | 3.1.2.21 | acpH | -
Enoyl-[acyl-carrier-protein] reductase (NADPH) (n-C16:1) | H+ + NADPH + Trans-3-cis-9-palmitoleoyl-[acyl-carrier protein] → Cis-hexadec-9-enoyl-[acyl-carrier protein] (n-C16:1) + NADP+ | cytosol | 1.3.1.10 | fabI | -
Fatty-acyl-ACP hydrolase | H2O + Cis-tetradec-7-enoyl-[acyl-carrier protein] (n-C14:1) → Acyl carrier protein + H+ + Tetradecenoate (n-C14:1) | cytosol | 3.1.2.14 | acpH | -
Enoyl-[acyl-carrier-protein] reductase (NADPH) (n-C16:0) | H+ + NADPH + Trans-Hexadec-2-enoyl-[acyl-carrier protein] → NADP+ + Palmitoyl-ACP (n-C16:0ACP) | cytosol | 1.3.1.10 | fabI | -
Enoyl-[acyl-carrier-protein] reductase (NADPH) (n-C14:0) | H+ + NADPH + Trans-Tetradec-2-enoyl-[acyl-carrier protein] → Myristoyl-ACP (n-C14:0ACP) + NADP+ | cytosol | 2.3.1.86 | fabI | -
Enoyl-[acyl-carrier-protein] reductase (NADPH) (n-C12:0) | H+ + NADPH + Trans-Dodec-2-enoyl-[acyl-carrier protein] → Dodecanoyl-ACP (n-C12:0ACP) + NADP+ | cytosol | 2.3.1.86 | fabI | -
Enoyl-[acyl-carrier-protein] reductase (NADPH) (n-C10:0) | H+ + NADPH + Trans-Dec-2-enoyl-[acyl-carrier protein] → Decanoyl-ACP (n-C10:0ACP) + NADP+ | cytosol | 2.3.1.86 | fabI | -
Trans-2-decenoyl-ACP isomerase | Trans-Dec-2-enoyl-[acyl-carrier protein] ⇌ Cis-dec-3-enoyl-[acyl-carrier protein] (n-C10:1) | cytosol | - | fabA | -
3-oxoacyl-[acyl-carrier-protein] synthase (n-C12:1) | Cis-dec-3-enoyl-[acyl-carrier protein] (n-C10:1) + H+ + Malonyl-[acyl-carrier protein] → 3-oxo-cis-dodec-5-enoyl-[acyl-carrier protein] + Acyl carrier protein + CO2 | cytosol | 2.3.1.41 | fabB | -
3-oxoacyl-[acyl-carrier-protein] reductase (n-C12:1) | 3-oxo-cis-dodec-5-enoyl-[acyl-carrier protein] + H+ + NADPH → (R)-3-hydroxy-cis-dodec-5-enoyl-[acyl-carrier protein] + NADP+ | cytosol | 1.1.1.100 | fabG | -
3-hydroxyacyl-[acyl-carrier-protein] dehydratase (n-C12:1) | (R)-3-hydroxy-cis-dodec-5-enoyl-[acyl-carrier protein] → H2O + Trans-3-cis-5-dodecenoyl-[acyl-carrier protein] | cytosol | 4.2.1.61 | fabA or fabZ | -
Enoyl-[acyl-carrier-protein] reductase (NADH) (n-C12:1) | H+ + NADH + Trans-3-cis-5-dodecenoyl-[acyl-carrier protein] → Cis-dodec-5-enoyl-[acyl-carrier protein] (n-C12:1) + NAD+ | cytosol | 1.3.1.9 | fabI | -
3-oxoacyl-[acyl-carrier-protein] synthase (n-C14:1) | Cis-dodec-5-enoyl-[acyl-carrier protein] (n-C12:1) + H+ + Malonyl-[acyl-carrier protein] → 3-oxo-cis-myristol-7-eoyl-[acyl-carrier protein] + Acyl carrier protein + CO2 | cytosol | 2.3.1.41 | fabB | -
3-oxoacyl-[acyl-carrier-protein] reductase (n-C14:1) | 3-oxo-cis-myristol-7-eoyl-[acyl-carrier protein] + H+ + NADPH → (R)-3-hydroxy-cis-myristol-7-eoyl-[acyl-carrier protein] + NADP+ | cytosol | 1.1.1.100 | fabG | -
3-hydroxyacyl-[acyl-carrier-protein] dehydratase (n-C14:1) | (R)-3-hydroxy-cis-myristol-7-eoyl-[acyl-carrier protein] → H2O + Trans-3-cis-7-myristoleoyl-[acyl-carrier protein] | cytosol | 4.2.1.61 | fabA or fabZ | -
Enoyl-[acyl-carrier-protein] reductase (NADH) (n-C14:1) | H+ + NADH + Trans-3-cis-7-myristoleoyl-[acyl-carrier protein] → NAD+ + Cis-tetradec-7-enoyl-[acyl-carrier protein] (n-C14:1) | cytosol | 1.3.1.9 | fabI | -
Enoyl-[acyl-carrier-protein] reductase (NADPH) (n-C14:1) | H+ + NADPH + Trans-3-cis-7-myristoleoyl-[acyl-carrier protein] → NADP+ + Cis-tetradec-7-enoyl-[acyl-carrier protein] (n-C14:1) | cytosol | 1.3.1.10 | fabI | -
Enoyl-[acyl-carrier-protein] reductase (NADPH) (n-C12:1) | H+ + NADPH + Trans-3-cis-5-dodecenoyl-[acyl-carrier protein] → Cis-dodec-5-enoyl-[acyl-carrier protein] (n-C12:1) + NADP+ | cytosol | 1.3.1.10 | fabI | -
Enoyl-[acyl-carrier-protein] reductase (NADPH) (n-C8:0) | H+ + NADPH + Trans-Oct-2-enoyl-[acyl-carrier protein] → NADP+ + Octanoyl-ACP (n-C8:0ACP) | cytosol | 2.3.1.86 | fabI | -
Enoyl-[acyl-carrier-protein] reductase (NADPH) (n-C6:0) | H+ + NADPH + Trans-Hex-2-enoyl-[acyl-carrier protein] → Hexanoyl-ACP (n-C6:0ACP) + NADP+ | cytosol | 2.3.1.86 | fabI | -
Enoyl-[acyl-carrier-protein] reductase (NADPH) (n-C4:0) | But-2-enoyl-[acyl-carrier protein] + H+ + NADPH → Butyryl-ACP (n-C4:0ACP) + NADP+ | cytosol | 2.3.1.86 | fabI | -
D-alanine-D-alanine ligase (reversible) | 2 D-Alanine + ATP ⇌ ADP + D-Alanyl-D-alanine + H+ + Phosphate | cytosol | 6.3.2.4 | ddlA or ddlB | -
UDP-N-acetylmuramoyl-L-alanyl-D-glutamyl-meso-2,6-diaminopimeloyl-D-alanyl-D-alanine synthetase | D-Alanyl-D-alanine + ATP + UDP-N-acetylmuramoyl-L-alanyl-D-gamma-glutamyl-meso-2,6-diaminopimelate → ADP + H+ + Phosphate + UDP-N-acetylmuramoyl-L-alanyl-D-glutamyl-meso-2,6-diaminopimeloyl-D-alanyl-D-alanine | cytosol | 6.3.2.10 | murF | -
Phospho-N-acetylmuramoyl-pentapeptide-transferase (meso-2,6-diaminopimelate) | Undecaprenyl phosphate + UDP-N-acetylmuramoyl-L-alanyl-D-glutamyl-meso-2,6-diaminopimeloyl-D-alanyl-D-alanine → Undecaprenyl-diphospho-N-acetylmuramoyl-L-alanyl-D-glutamyl-meso-2,6-diaminopimeloyl-D-alanyl-D-alanine + UMP | cytosol | 2.7.8.13 | mraY | -
UDP-N-acetylglucosamine-N-acetylmuramyl-(pentapeptide)pyrophosphoryl-undecaprenol N-acetylglucosamine transferase | UDP-N-acetyl-D-glucosamine + Undecaprenyl-diphospho-N-acetylmuramoyl-L-alanyl-D-glutamyl-meso-2,6-diaminopimeloyl-D-alanyl-D-alanine → H+ + Undecaprenyl-diphospho-N-acetylmuramoyl-(N-acetylglucosamine)-L-ala-D-glu-meso-2,6-diaminopimeloyl-D-ala-D-ala + UDP | cytosol | 2.4.1.227 | murG | -
Undecaprenyl-phosphate glucose phosphotransferase | Undecaprenyl phosphate + UDPglucose ⇌ Undecaprenol-diphosphate-glucose + UMP | cytosol | - | wcaJ | -
Ethanolamine ammonia-lyase | Ethanolamine → Acetaldehyde + Ammonium | cytosol | 4.3.1.7 | eutB and eutC | -
Fatty-acid-CoA ligase (decanoate transport via vectoral Co-A coupling) | ATP [cytosol] + CoA [cytosol] + Decanoate (n-C10:0) [periplasm] + H+ [periplasm] → AMP [cytosol] + Decanoyl-CoA (n-C10:0CoA) [cytosol] + H+ [cytosol] + Diphosphate [cytosol] | several | - | fadD or fadK | -
Fatty-acid-CoA thioesterase (decanoate) | Decanoyl-CoA (n-C10:0CoA) + H2O → CoA + Decanoate (n-C10:0) + H+ | cytosol | 3.1.2.2 | tesB | -
Fatty-acid-CoA ligase (dodecanoate transport via vectoral Co-A coupling) | ATP [cytosol] + CoA [cytosol] + Dodecanoate (n-C12:0) [periplasm] + H+ [periplasm] → AMP [cytosol] + Dodecanoyl-CoA (n-C12:0CoA) [cytosol] + H+ [cytosol] + Diphosphate [cytosol] | several | - | fadK or fadD | -
Fatty-acid-CoA thioesterase (dodecanoate) | Dodecanoyl-CoA (n-C12:0CoA) + H2O → CoA + Dodecanoate (n-C12:0) + H+ | cytosol | 3.1.2.2 | tesB | -
Fatty-acid-CoA ligase (tetradecanoate transport via vectoral Co-A coupling) | ATP [cytosol] + CoA [cytosol] + H+ [periplasm] + Tetradecanoate (n-C14:0) [periplasm] → AMP [cytosol] + H+ [cytosol] + Diphosphate [cytosol] + Tetradecanoyl-CoA (n-C14:0CoA) [cytosol] | several | - | fadK or fadD | -
Fatty-acid-CoA thioesterase (tetradecanoate) | H2O + Tetradecanoyl-CoA (n-C14:0CoA) → CoA + H+ + Tetradecanoate (n-C14:0) | cytosol | 3.1.2.2 | tesB | -
Fatty-acid-CoA ligase (tetradecenoate transport via vectoral Co-A coupling) | ATP [cytosol] + CoA [cytosol] + H+ [periplasm] + Tetradecenoate (n-C14:1) [periplasm] → AMP [cytosol] + H+ [cytosol] + Diphosphate [cytosol] + Tetradecenoyl-CoA (n-C14:1CoA) [cytosol] | several | - | fadK or fadD | -
Fatty-acid-CoA thioesterase (tetradecenoate) | H2O + Tetradecenoyl-CoA (n-C14:1CoA) → CoA + H+ + Tetradecenoate (n-C14:1) | cytosol | - | tesB | -
Fatty-acid-CoA ligase (hexadecanoate transport via vectoral Co-A coupling) | ATP [cytosol] + CoA [cytosol] + H+ [periplasm] + Hexadecanoate (n-C16:0) [periplasm] → AMP [cytosol] + H+ [cytosol] + Palmitoyl-CoA (n-C16:0CoA) [cytosol] + Diphosphate [cytosol] | several | - | fadK or fadD | -
Fatty-acid-CoA thioesterase (hexadecanoate) | H2O + Palmitoyl-CoA (n-C16:0CoA) → CoA + H+ + Hexadecanoate (n-C16:0) | cytosol | 3.1.2.2, 3.1.2.22 | tesB | -
Fatty-acid-CoA ligase (hexadecenoate transport via vectoral Co-A coupling) | ATP [cytosol] + CoA [cytosol] + H+ [periplasm] + Hexadecenoate (n-C16:1) [periplasm] → AMP [cytosol] + H+ [cytosol] + Hexadecenoyl-CoA (n-C16:1CoA) [cytosol] + Diphosphate [cytosol] | several | - | fadD or fadK | -
Fatty-acid-CoA thioesterase (hexadecenoate) | H2O + Hexadecenoyl-CoA (n-C16:1CoA) → CoA + H+ + Hexadecenoate (n-C16:1) | cytosol | - | tesB | -
Fatty-acid-CoA ligase (octadecanoate transport via vectoral Co-A coupling) | ATP [cytosol] + CoA [cytosol] + H+ [periplasm] + Octadecanoate (n-C18:0) [periplasm] → AMP [cytosol] + H+ [cytosol] + Diphosphate [cytosol] + Stearoyl-CoA (n-C18:0CoA) [cytosol] | several | - | fadK or fadD | -
Fatty-acid-CoA thioesterase (octadecanoate) | H2O + Stearoyl-CoA (n-C18:0CoA) → CoA + H+ + Octadecanoate (n-C18:0) | cytosol | 3.1.2.2 | tesB | -
Fatty-acid-CoA ligase (octadecenoate transport via vectoral Co-A coupling) | ATP [cytosol] + CoA [cytosol] + H+ [periplasm] + Octadecenoate (n-C18:1) [periplasm] → AMP [cytosol] + H+ [cytosol] + Octadecenoyl-CoA (n-C18:1CoA) [cytosol] + Diphosphate [cytosol] | several | - | fadD or fadK | -
Fatty-acid-CoA thioesterase (octadecenoate) | H2O + Octadecenoyl-CoA (n-C18:1CoA) → CoA + H+ + Octadecenoate (n-C18:1) | cytosol | - | tesB | -
Fatty-acid-CoA ligase (hexanoate transport via vectoral Co-A coupling) | ATP [cytosol] + CoA [cytosol] + H+ [periplasm] + Hexanoate (n-C6:0) [periplasm] → AMP [cytosol] + H+ [cytosol] + Hexanoyl-CoA (n-C6:0CoA) [cytosol] + Diphosphate [cytosol] | several | - | fadD or fadK | -
Fatty-acid-CoA thioesterase (hexanoate) | H2O + Hexanoyl-CoA (n-C6:0CoA) → CoA + H+ + Hexanoate (n-C6:0) | cytosol | - | tesB | -
Fatty-acid-CoA ligase (octanoate transport via vectoral Co-A coupling) | ATP [cytosol] + CoA [cytosol] + H+ [periplasm] + Octanoate (n-C8:0) [periplasm] → AMP [cytosol] + H+ [cytosol] + Octanoyl-CoA (n-C8:0CoA) [cytosol] + Diphosphate [cytosol] | several | - | fadD or fadK | -
Fatty-acid-CoA thioesterase (octanoate) | H2O + Octanoyl-CoA (n-C8:0CoA) → CoA + H+ + Octanoate (n-C8:0) | cytosol | - | tesB | -
Glucosamine-1-phosphate N-acetyltransferase | Acetyl-CoA + D-Glucosamine 1-phosphate → N-Acetyl-D-glucosamine 1-phosphate + CoA + H+ | cytosol | 2.3.1.157, 2.3.1.4 | glmU | -
UDP-N-acetylglucosamine diphosphorylase | N-Acetyl-D-glucosamine 1-phosphate + H+ + UTP → Diphosphate + UDP-N-acetyl-D-glucosamine | cytosol | 2.7.7.23 | glmU | -
UDP-N-acetylglucosamine:undecaprenylphosphate N-acetylglucosamine -1-phosphate transferase | UDP-N-acetyl-D-glucosamine + Undecaprenyl phosphate → UMP + Undecaprenyl diphospho N-acetyl-glucosamine | cytosol | - | wecA | -
UDP-N-acetyl-D-mannosaminuronic acid transferase | UDP-N-acetyl-D-mannosaminouronate + Undecaprenyl diphospho N-acetyl-glucosamine → H+ + UDP + Undecaprenyl-diphospho-N-acetylglucosamine-N-acetylmannosaminuronate | cytosol | 2.4.1.180 | rffM | -
DTDP-N-4-acetamido-4,6-dideoxy-D-galactose transferase | DTDP-4-acetamido-4,6-dideoxy-D-galactose + Undecaprenyl-diphospho-N-acetylglucosamine-N-acetylmannosaminuronate → DTDP + H+ + Undecaprenyl-diphospho N-acetylglucosamine-N-acetylmannosaminuronate-N-acetamido-4,6-dideoxy-D-galactose | cytosol | 2.4.1.325 | wecF | -
Poly-?-1,6-N-acetyl-D-glucosamine synthase | Poly-?-1,6-N-acetyl-D-glucosamine + UDP ⇌ UDP-N-acetyl-D-glucosamine | cytosol | - | pgaD and pgaC | -
UDP-N-acetylglucosamine 2-epimerase | UDP-N-acetyl-D-glucosamine ⇌ UDP-N-acetyl-D-mannosamine | cytosol | 5.1.3.14 | wecB | -
UDP-N-acetyl-D-mannosamine oxidoreductase | H2O + 2 NAD+ + UDP-N-acetyl-D-mannosamine → 3 H+ + 2 NADH + UDP-N-acetyl-D-mannosaminouronate | cytosol | 1.1.1.336 | wecC | -
UDP-N-acetylglucosamine 1-carboxyvinyltransferase | Phosphoenolpyruvate + UDP-N-acetyl-D-glucosamine → Phosphate + UDP-N-acetyl-3-O-(1-carboxyvinyl)-D-glucosamine | cytosol | 2.5.1.7 | murA | -
UDP-N-acetylenolpyruvoylglucosamine reductase | H+ + NADPH + UDP-N-acetyl-3-O-(1-carboxyvinyl)-D-glucosamine → NADP+ + UDP-N-acetylmuramate | cytosol | 1.3.1.98 | murB | -
UDP-N-acetylmuramoyl-L-alanine synthetase | L-Alanine + ATP + UDP-N-acetylmuramate → ADP + H+ + Phosphate + UDP-N-acetylmuramoyl-L-alanine | cytosol | 6.3.2.8 | murC | -
UDP-N-acetylmuramoyl-L-alanyl-D-glutamate synthetase | ATP + D-Glutamate + UDP-N-acetylmuramoyl-L-alanine → ADP + H+ + Phosphate + UDP-N-acetylmuramoyl-L-alanyl-D-glutamate | cytosol | 6.3.2.9 | murD | -
UDP-N-acetylmuramoyl-L-alanyl-D-glutamyl-meso-2,6-diaminopimelate synthetase | Meso-2,6-Diaminoheptanedioate + ATP + UDP-N-acetylmuramoyl-L-alanyl-D-glutamate → ADP + H+ + Phosphate + UDP-N-acetylmuramoyl-L-alanyl-D-gamma-glutamyl-meso-2,6-diaminopimelate | cytosol | 6.3.2.13 | murE | -
Glucose-1-phosphate thymidylyltransferase | DTTP + D-Glucose 1-phosphate + H+ → DTDPglucose + Diphosphate | cytosol | 2.7.7.24 | rfbA or rffH | -
DTDPglucose 4,6-dehydratase | DTDPglucose → DTDP-4-dehydro-6-deoxy-D-glucose + H2O | cytosol | 4.2.1.46 | rffG or rfbB | -
DTDP-4-amino-4,6-dideoxy-D-glucose transaminase | DTDP-4-dehydro-6-deoxy-D-glucose + L-Glutamate → 2-Oxoglutarate + DTDP-4-amino-4,6-dideoxy-D-galactose | cytosol | 2.6.1.59 | wecE | -
DTDP-4-amino-4,6-dideoxy-D-glucose acetyltransferase | Acetyl-CoA + DTDP-4-amino-4,6-dideoxy-D-galactose → CoA + DTDP-4-acetamido-4,6-dideoxy-D-galactose + H+ | cytosol | 2.3.1.210 | rffC | -
DTDP-4-dehydrorhamnose 3,5-epimerase | DTDP-4-dehydro-6-deoxy-D-glucose → DTDP-4-dehydro-6-deoxy-L-mannose | cytosol | 5.1.3.13 | rfbC | -
DTDP-4-dehydrorhamnose reductase | DTDP-4-dehydro-6-deoxy-L-mannose + H+ + NADPH → DTDP-L-rhamnose + NADP+ | cytosol | 1.1.1.133 | rfbD | -
UTP-glucose-1-phosphate uridylyltransferase (irreversible) | D-Glucose 1-phosphate + H+ + UTP → Diphosphate + UDPglucose | cytosol | 2.7.7.64, 2.7.7.9 | galU | -
UDPglucose 6-dehydrogenase | H2O + 2 NAD+ + UDPglucose → 3 H+ + 2 NADH + UDP-D-glucuronate | cytosol | 1.1.1.22 | ugd | -
Glutamine-fructose-6-phosphate transaminase | D-Fructose 6-phosphate + L-Glutamine → D-Glucosamine 6-phosphate + L-Glutamate | cytosol | 2.6.1.16 | glmS | -
Phosphoglucosamine mutase | D-Glucosamine 1-phosphate ⇌ D-Glucosamine 6-phosphate | cytosol | 5.4.2.10 | glmM | -
Glutamate racemase | D-Glutamate ⇌ L-Glutamate | cytosol | 5.1.1.3 | murI | -
5-keto-4-deoxyuronate isomerase | 4-Deoxy-L-threo-5-hexosulose uronate → 2,5-Diketo-3-deoxy-D-gluconate | cytosol | - | kduI | -
Myo-inositol 1-phosphatase | H2O + 1D-myo-Inositol 1-phosphate → Myo-Inositol + Phosphate | cytosol | 3.1.3.25 | suhB | -
Undecaprenyl-diphosphatase | H2O + Undecaprenyl diphosphate → H+ + Phosphate + Undecaprenyl phosphate | cytosol | - | ybjG or pgpB or bacA | -
Undecaprenyl-diphosphatase (periplasm) | H2O + Undecaprenyl diphosphate → H+ + Phosphate + Undecaprenyl phosphate | periplasm | - | pgpB or bacA or ybjG | -
UDPgalactopyranose mutase | UDPgalactose → UDP-D-galacto-1,4-furanose | cytosol | 5.4.99.9 | glf | -
?-D-xyloside xylohydrolase | H2O + Isoprimeverose → D-Glucose + D-Xylose | cytosol | - | yicI | -
GDP-4-dehydro-6-deoxy-D-mannose epimerase | GDP-4-dehydro-6-deoxy-D-mannose → GDP-4-oxo-L-fucose | cytosol | 5 | fcl | -
GDP-4-oxo-L-fucose reductase | GDP-4-oxo-L-fucose + H+ + NADPH → GDP-L-fucose + NADP+ | cytosol | 1.1.1.271 | fcl | -
GDP-mannose mannosyl hydrolase | GDP-D-mannose + H2O → GDP + H+ + D-Mannose | cytosol | - | gmm | -
GDP-mannose phyrophosphatase | GDP-D-mannose + H2O → GMP + 2 H+ + D-Mannose 1-phosphate | cytosol | 3.6.1.-, 3.6.1.21 | nudK | -
Mannose-1-phosphate guanylyltransferase (GDP) | GDP + H+ + D-Mannose 1-phosphate → GDP-D-mannose + Phosphate | cytosol | 2.7.7.22 | cpsB | -
GDP-D-mannose dehydratase | GDP-D-mannose → GDP-4-dehydro-6-deoxy-D-mannose + H2O | cytosol | 4.2.1.47 | gmd | -